One subsystem of AGORA2 Helicobacter pylori Hp P 41, a genome-scale metabolic model of Helicobacter pylori Hp P 41, version 2.01: 8 reactions and 8 genes.
Reactions are grouped by the subsystem they have in other AGORA2 strains.

reaction | equation | compartment | EC | gene rule | PMID
Ferrochelatase, Cytosol | Fe2+ + Protoporphyrin => 2 proton + Protoheme | cytoplasm | - | AYS13_RS05930 | -
glutamate-1-semialdehyde aminotransferase | L-Glutamate 1-semialdehyde <=> 5-Amino-4-oxopentanoate | cytoplasm | 5.4.3.8 | AYS13_RS02215 | -
Porphobilinogen Synthase | 2 5-Amino-4-oxopentanoate => 2 Water + proton + Porphobilinogen | cytoplasm | 4.2.1.24 | AYS13_RS01445 | -
Hydroxymethylbilane Synthase | Water + 4 Porphobilinogen => Hydroxymethylbilane + 4 Ammonium | cytoplasm | 2.5.1.61, 4.3.1.8 | AYS13_RS01865 | -
Uroporphyrinogen-Iii Synthase | Hydroxymethylbilane => Water + Uroporphyrinogen III | cytoplasm | 4.2.1.75 | AYS13_RS06700 or WP_001904355.1 | -
Uroporphyrinogen Decarboxylase (Uroporphyrinogen Iii) | 4 proton + Uroporphyrinogen III => 4 Carbon dioxide + Coproporphyrinogen III | cytoplasm | 4.1.1.37 | AYS13_RS04835 | -
Coproporphyrinogen Oxidase (O2 Required) | Coproporphyrinogen III + 2 proton + O2 => 2 Carbon dioxide + 2 Water + Protoporphyrinogen IX | cytoplasm | 1.3.3.3 | AYS13_RS06710 | -
uroporphyrinogen decarboxylase (uroporphyrinogen I) | UroporphyrinogenI + 4 proton => 4 Carbon dioxide + Coproporphyrinogen I | cytoplasm | 4.1.1.37 | AYS13_RS04835 | -

Subsystem: Heme synthesis